Glycerolipid metabolism in Thermus thermophilus (strain HB8 / ATCC 27634 / DSM 579)
Subsystem of Path2Models BMID000000140498, a genome-scale metabolic model of Thermus thermophilus (strain HB8 / ATCC 27634 / DSM 579). It holds 8 reactions and 12 genes.
The model assigns no subsystems; reactions are grouped by the KEGG pathway of their KEGG reaction, so a group may be only a fragment of its pathway. Arrows are two-way because the pipeline did not curate directions.

1. D-Glyceraldehyde:NAD+ oxidoreductase, EC 1.2.1.3
   H2O + D-glyceraldehyde + NAD(+) <-> 2 H(+) + NADH(2-) + D-glycerate  (intracellular)
   Genes: TTH_RS04470 [TTHA0865] or MetaCyc_GH8R_898_MONOMER

2. Digalactosyl-diacylglycerol galactohydrolase, EC 3.2.1.22
   3-[alpha-D-galactosyl-(1->6)-beta-D-galactosyl]-1,2-diacyl-sn-glycerol + H2O <-> D-galactopyranose + 1,2-diacyl-3-beta-D-galactosyl-sn-glycerol  (intracellular)
   Genes: TTH_RS10565 [TTHB115]

3. acyl-CoA:1-acyl-sn-glycerol-3-phosphate 2-O-acyltransferase, EC 2.3.1.51
   a 1,2-diacylglycerol-3-phosphate + CoA <-> 1-acyl-sn-glycerol 3-phosphate + acyl-CoA  (intracellular)
   Genes: TTH_RS06820 [TTHA1348] or MetaCyc_GH8R_1382_MONOMER

4. acyl-CoA:sn-glycerol-3-phosphate 1-O-acyltransferase, EC 2.3.1.15
   CoA + 1-acyl-sn-glycerol 3-phosphate <-> acyl-CoA + sn-glycerol 3-phosphate(2-)  (intracellular)
   Genes: plsY [TTHA1203] or plsX [TTHA1746] or MetaCyc_GH8R_1788_MONOMER

5. ATP:glycerol 3-phosphotransferase, EC 2.7.1.30
   H(+) + sn-glycerol 3-phosphate(2-) + ADP <-> ATP + alditol  (intracellular)
   Genes: glpK [TTHB142] or MetaCyc_GH8R_2165_MONOMER

6. sn-glycerol-3-phosphate phosphohydrolase, EC 3.1.3.21
   H2O + sn-glycerol 3-phosphate(2-) <-> alditol + phosphate  (intracellular)
   Genes: glpK [TTHB142]

7. ATP:1,2-diacylglycerol 3-phosphotransferase, EC 2.7.1.107
   H(+) + a 1,2-diacylglycerol-3-phosphate + ADP <-> ATP + 1,2-diacyl-sn-glycerol  (intracellular)
   Genes: TTH_RS05315 [TTHA1044] or MetaCyc_GH8R_1076_MONOMER

8. 1,2-diacyl-sn-glycerol 3-phosphate phosphohydrolase, EC 3.1.3.4, 3.1.3.81
   1,2-diacyl-sn-glycerol + phosphate <-> a 1,2-diacylglycerol-3-phosphate + H2O  (intracellular)
   Genes: TTH_RS05315 [TTHA1044]

Genes: TTH_RS06820, MetaCyc_GH8R_1382_MONOMER, plsY, plsX, MetaCyc_GH8R_1788_MONOMER, glpK, MetaCyc_GH8R_2165_MONOMER, TTH_RS04470, MetaCyc_GH8R_898_MONOMER, TTH_RS10565, TTH_RS05315, MetaCyc_GH8R_1076_MONOMER